One subsystem of 1348662.3 (emmamglass/ProbioticsAndWomensHealth), a genome-scale metabolic model of Corynebacterium argentoratense DSM 44202: 3 reactions and 1 gene.
The model file names no subsystems; reactions are grouped by the subsystem or pathway that their identifiers have in BiGG, VMH, KEGG or MetaCyc, so a group may be only a fragment of its pathway.
Identifiers like hha:Hhal_1602 are KEGG genes, often of other species, which seem to stand in for this genome's matching genes.

reaction | equation | compartment | EC | gene rule | PMID
RXN-7658 | NADPH + H+ + Geranylgeranyl diphosphate <=> Dihydrogeranylgeranyl diphosphate + NADP | cytosol | 1.3.1.- | hha:Hhal_1602 | -
RXN-7659 | NADPH + H+ + Dihydrogeranylgeranyl diphosphate <=> NADP + Tetrahydrogeranylgeranyl diphosphate | cytosol | 1.3.1.- | hha:Hhal_1602 | -
RXN-7660 | Tetrahydrogeranylgeranyl diphosphate + NADPH + H+ <=> Phytyl diphosphate + NADP | cytosol | 1.3.1.- | hha:Hhal_1602 | -

Subsystem: phytyl diphosphate biosynthesis